AGORA2 Helicobacter pylori PeCan4: Pyruvate metabolism
Organism: Helicobacter pylori PeCan4
8 reactions and 14 genes.
Reactions are grouped by the subsystem they have in other AGORA2 strains.

1. Acetyl-CoA:carbon-dioxide ligase (ADP-forming), EC 6.4.1.2
   Acetyl-CoA + Carboxybiotin-carboxyl-carrier protein → Holocarboxylase (biotin covalent bound to Lys residue of apoC) + Malonyl-CoA  (cytoplasm)
   Genes: HPPC_RS02645 and HPPC_RS04605

2. Acyl-CoA hydrolase
   Acyl coenzyme A + H2O ⇌ R total + CoA + 2 H+  (cytoplasm)
   Genes: HPPC_RS04305

3. (R)-Acetoin racemase
   (R)-Acetoin ⇌ (S)-Acetoin  (cytoplasm)
   Genes: HPPC_RS07350 or WP_000861445.1

4. (S)-alpha-hydroxyglutarate dehydrogenase
   NAD+ + (S)-2-Hydroxyglutarate ⇌ 2-Oxoglutarate + H+ + NADH  (cytoplasm)
   Genes: WP_000285156.1 or HPPC_RS00485

5. alcohol dehydrogenase (glycerol), EC 1.1.1.1
   D-Glyceraldehyde + H+ + NADH ⇌ Glycerol + NAD+  (cytoplasm)
   Genes: HPPC_RS05185

6. Hydroxyacylglutathione Hydrolase, EC 3.1.2.6
   H2O + (R)-S-lactoylglutathionate(1-) → Reduced glutathione + H+ + D-lactate  (cytoplasm)
   Genes: HPPC_RS03920

7. Pyruvate-flavodoxin oxidoreductase (EC 1.2.7.-), EC 1.2.7.1
   Acetyl-CoA + CO2 + Reduced ferredoxin ⇌ CoA + Oxidized ferredoxin + H+ + Pyruvate  (cytoplasm)
   Genes: HPPC_RS05205 or HPPC_RS05220 or HPPC_RS05215 or HPPC_RS05210

8. 2-aceto-2-hydroxybutanoate synthase, EC 2.2.1.6
   2-Oxobutanoate + H+ + Pyruvate → (S)-2-Aceto-2-hydroxybutanoate + CO2  (cytoplasm)
   Genes: WP_000750998.1